Path2Models BMID000000142233: Reactions with no subsystem (part 1 of 7)
Organism: Escherichia coli O150:H5 (strain SE15)
929 reactions and 631 genes.

- C15814 <=> C15815 in the intracellular. R07462 (EC 2.7.7.73), encoded by ECSF_3846.
- 2-iminoacetate + C15815 + L-tyrosine zwitterion <=> 4-methyl-5-(2-phosphonatooxyethyl)thiazole(2-) in the intracellular. R07465, encoded by ECSF_3844.
- 4-methyl-5-(2-phosphonatooxyethyl)thiazole(2-) <=> C15815 + 1-deoxy-D-xylulose 5-phosphate(2-) + L-tyrosine zwitterion in the intracellular. R07464, encoded by ECSF_3844 or ECSF_3843.
- 2-iminoacetate + 1-deoxy-D-xylulose 5-phosphate(2-) + a thiocarboxy-adenylated-[ThiS-Protein] <=> a ThiS sulfur-carrier protein + 2 H2O + (R,Z)- 2-(2-carboxy-4-methylthiazol-5(2H)-ylidene)ethyl phosphate in the intracellular. MNXR24802_i (EC 2.8.1.10), encoded by MetaCyc_GIA0_3938_MONOMER.
- diphosphate(3-) + a carboxy-adenylated-[ThiS sulfur-carrier protein] <=> a ThiS sulfur-carrier protein + ATP in the intracellular. MNXR24017_i (EC 2.7.7.73), no gene assigned.
- 2 H(+) + 2-Methyl-4-amino-5-hydroxymethylpyrimidine diphosphate + (R,Z)- 2-(2-carboxy-4-methylthiazol-5(2H)-ylidene)ethyl phosphate <=> diphosphate(3-) + CO(2) + thiamine(1+) monophosphate(2-) in the intracellular. MNXR62641_i (EC 2.5.1.3), encoded by MetaCyc_GIA0_3941_MONOMER.
- CoA + pyruvate + NAD(+) <=> NADH(2-) + CO(2) + acetyl-CoA(4-) in the intracellular. pyruvate:NAD+ 2-oxidoreductase (CoA-acetylating) (EC 1.2.1.-, 1.2.1.51, 1.2.4.1, 1.8.1.4, 2.3.1.12), encoded by ECSF_0127 or ECSF_0128 or ECSF_0129 or ECSF_0747 or ECSF_0824 or ECSF_2954 or ECSF_3812 or ECSF_3918 or MetaCyc_GIA0_127_MONOMER or MetaCyc_GIA0_128_MONOMER.
- acetyl-CoA(4-) + Carboxybiotin-carboxyl-carrier protein <=> malonyl-CoA(5-) + Holo-[carboxylase] in the intracellular. Acetyl-CoA:carbon-dioxide ligase (ADP-forming) (EC 6.4.1.2), encoded by ECSF_0200 or ECSF_2193 or ECSF_3079 or ECSF_3080.
- ATP + bicarbonate + Holo-[carboxylase] <=> Carboxybiotin-carboxyl-carrier protein + ADP + phosphate in the intracellular. biotin-carboxyl-carrier-protein:carbon-dioxide ligase (ADP-forming) (EC 6.3.4.14), encoded by ECSF_3080 or ECSF_0200 or ECSF_2193 or ECSF_3079.
- CoA + 1-O-acetylmaltose <=> acetyl-CoA(4-) + beta-maltose in the intracellular. MNXR37180_i (EC 2.3.1.79), encoded by MetaCyc_GIA0_427_MONOMER.
- starch + H2O <=> glucose + beta-maltose in the intracellular. MNXR61672_i (EC 3.2.1.1), encoded by MetaCyc_GIA0_3477_MONOMER.
- starch + H2O <=> D-glucopyranose + linear maltodextrin + beta-maltose in the intracellular. MNXR62565_i (EC 3.2.1.-), encoded by MetaCyc_GIA0_3477_MONOMER.
- alpha,alpha-trehalose + linear maltodextrin <=> a maltooligosyl-trehalose in the intracellular. MNXR61690_i (EC 3.2.1.141), encoded by MetaCyc_GIA0_3477_MONOMER.
- linear maltodextrin <=> a maltooligosyl-trehalose in the intracellular. MNXR61837_i (EC 5.4.99.15), no gene assigned.
- linear maltodextrin + phosphate <=> linear maltodextrin + alpha-D-glucose 1-phosphate(2-) in the intracellular. 1,4-alpha-D-Glucan:orthophosphate alpha-D-glucosyltransferase (EC 2.4.1.1), encoded by MetaCyc_GIA0_3309_MONOMER or MetaCyc_GIA0_3319_MONOMER.
- linear maltodextrin + alpha-D-glucose <=> linear maltodextrin + beta-maltose in the intracellular. MNXR62566_i (EC 2.4.1.25), encoded by MetaCyc_GIA0_3308_MONOMER.
- H2O + glycogen <=> linear maltodextrin in the intracellular. MNXR63227_i (EC 3.2.1.68), no gene assigned.
- beta-D-glucose + alpha-maltoheptaose <=> alpha-maltohexaose + beta-maltose in the intracellular. MNXR39733_i, encoded by MetaCyc_GIA0_3308_MONOMER.
- beta-D-glucose + alpha-maltotetraose <=> alpha-maltotriose + beta-maltose in the intracellular. MNXR39730_i (EC 2.4.1.25), encoded by MetaCyc_GIA0_3308_MONOMER.
- H2O + alpha-maltotriose <=> beta-maltose + alpha-D-glucose in the intracellular. MNXR39720_i (EC 3.2.1.20), encoded by MetaCyc_GIA0_371_MONOMER.
- H2O + alpha-D-glucose <=> alpha-maltopentaose + alpha-D-glucose in the intracellular. MNXR61869_i (EC 3.2.1.1), encoded by MetaCyc_GIA0_1813_MONOMER or MetaCyc_GIA0_3477_MONOMER.
- H2O + alpha-D-glucose <=> alpha-maltohexaose + alpha-D-glucose in the intracellular. MNXR61734_i (EC 3.2.1.1, 3.2.1.98), encoded by MetaCyc_GIA0_3477_MONOMER.
- beta-D-glucose + alpha-D-glucose <=> alpha,alpha-trehalose + H2O in the intracellular. MNXR13851_i (EC 3.2.1.28), encoded by MetaCyc_GIA0_1173_MONOMER or MetaCyc_GIA0_3417_MONOMER.
- alpha-D-glucose <=> starch in the intracellular. MNXR63373_i (EC 2.4.1.18), encoded by MetaCyc_GIA0_3323_MONOMER.
- starch + H2O <=> a large-branched glucan in the intracellular. MNXR22478_i (EC 3.2.1.1), encoded by MetaCyc_GIA0_3477_MONOMER.
- alpha-D-glucose <=> glycogen in the intracellular. MNXR61970_i (EC 2.4.1.18), encoded by MetaCyc_GIA0_3323_MONOMER.
- glycogen <=> a glucosylated glycogenin in the intracellular. MNXR22897_i (EC 2.4.1.18), encoded by MetaCyc_GIA0_3323_MONOMER.
- a glucosylated glycogenin + UDP <=> a glucosylated glycogenin + UDP-D-glucose(2-) in the intracellular. MNXR63367_i (EC 2.4.1.11), encoded by MetaCyc_GIA0_3320_MONOMER.
- cellulose + UDP <=> cellulose + UDP-D-glucose(2-) in the intracellular. MNXR61899_i (EC 2.4.1.12), encoded by MetaCyc_GIA0_3428_MONOMER or MetaCyc_GIA0_3431_MONOMER.
- GDP(2-) + a 1,4-β-D-glucan <=> cellulose + GDP-D-glucose in the intracellular. MNXR61898_i (EC 2.4.1.29), encoded by MetaCyc_GIA0_3428_MONOMER or MetaCyc_GIA0_3431_MONOMER.
- cellodextrin <=> cellulose + H2O in the intracellular. MNXR49662_i (EC 3.2.1.4), encoded by MetaCyc_GIA0_3429_MONOMER.
- H(+) + UDP + galactosyl-(glucosyl)3-(heptosyl)3-Kdo2-lipid A-bisphosphate <=> UDP-D-glucose(2-) + galactosyl-(glucosyl)2-(heptosyl)3-Kdo2-lipid A-bisphosphate in the intracellular. MNXR63881_i (EC 2.4.1.58), no gene assigned.
- H(+) + UDP + galactosyl-(glucosyl)2-(heptosyl)3-Kdo2-lipid A-bisphosphate <=> UDP-D-glucose(2-) + galactosyl-glucosyl-(heptosyl)3-Kdo2-lipid A-bisphosphate in the intracellular. MNXR63880_i (EC 2.4.1.73), encoded by MetaCyc_GIA0_3533_MONOMER.
- H(+) + UDP + galactosyl-glucosyl-(heptosyl)3-Kdo2-lipid A-bisphosphate <=> UDP-alpha-D-galactose + glucosyl-(heptosyl)3-Kdo2-lipid A-bisphosphate in the intracellular. MNXR63879_i (EC 2.4.1.44), encoded by MetaCyc_GIA0_3534_MONOMER.
- H(+) + ADP + glucosyl-(heptosyl)3-Kdo2-lipid A-bisphosphate <=> ATP + glucosyl-(heptosyl)3-Kdo2-lipid A-phosphate in the intracellular. MNXR37957_i (EC 2.7.1.-), no gene assigned.
- H(+) + ADP + glucosyl-(heptosyl)3-Kdo2-lipid A-phosphate <=> ADP-L-glycero-beta-D-manno-heptose + glucosyl-(heptosyl)2-Kdo2-lipid A-phosphate in the intracellular. MNXR37956_i (EC 2.4.-.-), no gene assigned.
- H(+) + ADP + glucosyl-(heptosyl)2-Kdo2-lipid A-phosphate <=> ATP + glucosyl-(heptosyl)2-Kdo2-lipid A in the intracellular. MNXR37955_i (EC 2.7.1.-), no gene assigned.
- H(+) + UDP + glucosyl-(heptosyl)2-Kdo2-lipid A <=> UDP-D-glucose(2-) + (heptosyl)2-Kdo2-lipid A in the intracellular. MNXR63878_i (EC 2.4.1.-), no gene assigned.
- H(+) + ADP + (heptosyl)2-Kdo2-lipid A <=> ADP-L-glycero-beta-D-manno-heptose + heptosyl-Kdo2-lipid A in the intracellular. MNXR37951_i (EC 2.-.-.-), encoded by MetaCyc_GIA0_3526_MONOMER.
- H(+) + ADP + lipid A-core <=> ADP-L-glycero-beta-D-manno-heptose + galactosyl-(glucosyl)3-(heptosyl)3-Kdo2-lipid A-bisphosphate in the intracellular. MNXR37961_i (EC 2.4.-.-), no gene assigned.
- 2 H(+) + ADP-L-glycero-beta-D-manno-heptose + Kdo2-lipid A(6-) <=> ADP + heptosyl-Kdo2-lipid A in the intracellular. MNXR37953_i (EC 2.4.-.-), encoded by MetaCyc_GIA0_3527_MONOMER.
- H(+) + heptosyl-Kdo2-lipid IVA + ADP <=> (KDO)2-lipid IVA + ADP-L-glycero-beta-D-manno-heptose in the intracellular. MNXR24189_i, encoded by MetaCyc_GIA0_3527_MONOMER.
- alpha-maltotetraose + alpha-D-glucose 1-phosphate(2-) <=> glycogen + phosphate in the intracellular. MNXR37145_i (EC 2.4.1.1), encoded by MetaCyc_GIA0_3309_MONOMER or MetaCyc_GIA0_3319_MONOMER.
- limit dextrin + alpha-D-glucose 1-phosphate(2-) <=> glycogen + phosphate in the intracellular. MNXR61973_i (EC 2.4.1.1), encoded by MetaCyc_GIA0_3309_MONOMER or MetaCyc_GIA0_3319_MONOMER.
- ADP + alpha-D-glucose <=> ADP-D-glucose + alpha-D-glucose in the intracellular. MNXR61972_i (EC 2.4.1.21), encoded by MetaCyc_GIA0_3320_MONOMER.
- phosphate + alpha-D-glucose <=> alpha-D-glucose 1-phosphate(2-) + alpha-D-glucose in the intracellular. MNXR63885_i (EC 2.4.1.1), encoded by MetaCyc_GIA0_3309_MONOMER or MetaCyc_GIA0_3319_MONOMER.
- a long-linear glucan + alpha-D-glucose <=> a short glucan in the intracellular. MNXR22483_i (EC 2.4.1.25), encoded by MetaCyc_GIA0_3308_MONOMER.
- H2O + a long-linear glucan <=> a short glucan in the intracellular. MNXR22480_i (EC 3.2.1.1), encoded by MetaCyc_GIA0_3477_MONOMER.
- H2O + alpha-D-glucose <=> alpha-D-glucose + alpha-D-glucose in the intracellular. MNXR62020_i (EC 3.2.1.20), encoded by MetaCyc_GIA0_371_MONOMER.
- alpha-maltotriose + alpha-D-glucose 1-phosphate(2-) <=> alpha-maltotetraose + phosphate in the intracellular. MNXR39737_i (EC 2.4.1.1), encoded by MetaCyc_GIA0_3309_MONOMER or MetaCyc_GIA0_3319_MONOMER.
- H2O + limit dextrin <=> alpha-maltotetraose + a debranched limit dextrin in the intracellular. MNXR63884_i (EC 3.2.1.33), no gene assigned.
- alpha-D-glucose 1-phosphate(2-) <=> a debranched limit dextrin + phosphate in the intracellular. MNXR37839_i (EC 2.4.1.1), encoded by MetaCyc_GIA0_3309_MONOMER or MetaCyc_GIA0_3319_MONOMER.
- beta-D-glucose + a debranched limit dextrin <=> a limit dextrin with short branches + H2O in the intracellular. MNXR19762_i (EC 3.2.1.33), no gene assigned.
- limit dextrin <=> a limit dextrin with short branches in the intracellular. MNXR63669_i (EC 2.4.1.25), encoded by MetaCyc_GIA0_3308_MONOMER.
- a linear malto-oligosaccharide + phosphate <=> a linear malto-oligosaccharide + alpha-D-glucose 1-phosphate(2-) in the intracellular. MNXR37560_i (EC 2.4.1.1), encoded by MetaCyc_GIA0_3309_MONOMER or MetaCyc_GIA0_3319_MONOMER.
- a long-linear glucan + phosphate <=> a long-linear glucan + alpha-D-glucose 1-phosphate(2-) in the intracellular. MNXR37629_i (EC 2.4.1.1), encoded by MetaCyc_GIA0_3309_MONOMER or MetaCyc_GIA0_3319_MONOMER.
- beta-D-glucose 1-phosphate(2-) <=> alpha-D-glucose 1-phosphate(2-) in the intracellular. MNXR37313_i, no gene assigned.
- H2O + alpha-D-glucose 1-phosphate(2-) <=> D-glucopyranose + phosphate in the intracellular. D-Glucose-1-phosphate phosphohydrolase (EC 3.1.3.10), encoded by MetaCyc_GIA0_933_MONOMER.
- D-glucopyranose <=> keto-D-fructose in the intracellular. MNXR61962_i (EC 5.3.1.5), encoded by MetaCyc_GIA0_3471_MONOMER.
- H(+) + ADP + beta-D-fructofuranose 6-phosphate(2-) <=> keto-D-fructose + ATP in the intracellular. MNXR37417_i (EC 2.7.1.4), encoded by MetaCyc_GIA0_2620_MONOMER.
- alpha-maltotriose + glucan <=> D-glucopyranose + glucan in the intracellular. MNXR62592_i (EC 2.4.1.25), encoded by MetaCyc_GIA0_3308_MONOMER.
- H(+) + ADP + phosphate + malonyl-CoA <=> acetyl-CoA(4-) + ATP + bicarbonate in the intracellular. MNXR61852_i (EC 6.4.1.2), encoded by MetaCyc_GIA0_2232_MONOMER or MetaCyc_GIA0_3142_MONOMER or MetaCyc_GIA0_3143_MONOMER.
- H(+) + a carboxylated-biotinylated [BCCP dimer] + ADP + phosphate <=> ATP + bicarbonate + a biotinylated [BCCP dimer] in the intracellular. MNXR20175_i (EC 6.3.4.14), encoded by MetaCyc_GIA0_3143_MONOMER.
- H(+) + NADH(2-) + bicarbonate + propanoyl-CoA <=> CoA + H2O + NAD(+) + (S)-methylmalonate semialdehyde in the intracellular. MNXR62331_i (EC 1.2.1.27), no gene assigned.
- (R)-methylmalonate-semialdehyde <=> (S)-methylmalonate semialdehyde in the intracellular. RXN-14056, no gene assigned.
- CoA + 2-oxoglutarate + NAD(+) <=> NADH(2-) + CO(2) + succinyl-CoA(5-) in the intracellular. 2-Oxoglutarate dehydrogenase complex (EC 1.2.1.52, 1.2.4.2, 1.8.1.4, 2.3.1.61), encoded by ECSF_0129 or ECSF_0658 or ECSF_0659 or ECSF_3916 or ECSF_3917 or ECSF_3918.
- 2 H(+) + 2-oxoglutarate + Enzyme N6-(lipoyl)lysine <=> CO(2) + [Dihydrolipoyllysine-residue succinyltransferase] S-succinyldihydrolipoyllysine in the intracellular. 2-oxoglutarate:[dihydrolipoyllysine-residue succinyltransferase]-lipoyllysine 2-oxidoreductase (decarboxylating, acceptor-succinylating) (EC 1.2.4.2), encoded by ECSF_0129 or ECSF_0658 or ECSF_0659 or ECSF_3916 or ECSF_3917 or ECSF_3918.
- H(+) + formate <=> CO(2) + H2 in the intracellular. R09094, encoded by ECSF_1388 or ECSF_1389 or ECSF_1390 or ECSF_3749 or ECSF_3750 or ECSF_3751 or ECSF_3752 or ECSF_3958 or ECSF_3959.
- NAD(+) + (2R,3S)-3-isopropylmalate(2-) <=> NADH(2-) + CO(2) + 4-methyl-2-oxopentanoate in the intracellular. RXN-13158.c (EC 1.1.1.85), encoded by ECSF_0083 or MetaCyc_GIA0_83_MONOMER.
- H(+) + 3-methyl-2-oxobutanoate <=> CO(2) + isobutyraldehyde in the intracellular. MNXR22886_i (EC 4.1.1.72), no gene assigned.
- H(+) + NADH(2-) + isobutyraldehyde <=> isobutanol + NAD(+) in the intracellular. MNXR22890_i (EC 1.1.1.1), encoded by MetaCyc_GIA0_335_MONOMER or MetaCyc_GIA0_630_MONOMER or MetaCyc_GIA0_662_MONOMER or MetaCyc_GIA0_1421_MONOMER or MetaCyc_GIA0_1667_MONOMER or MetaCyc_GIA0_1672_MONOMER or MetaCyc_GIA0_3496_MONOMER.
- 3 H(+) + 2 NADH(2-) + L-histidine zwitterion <=> L-histidinol(1+) + H2O + 2 NAD(+) in the intracellular. L-Histidinol:NAD+ oxidoreductase (EC 1.1.1.23), encoded by ECSF_1910.
- H(+) + NADH(2-) + 2-methylbutanal <=> 2-methylbutan-1-ol + NAD(+) in the intracellular. MNXR22908_i (EC 1.1.1.1), encoded by MetaCyc_GIA0_335_MONOMER or MetaCyc_GIA0_630_MONOMER or MetaCyc_GIA0_662_MONOMER or MetaCyc_GIA0_1421_MONOMER or MetaCyc_GIA0_1667_MONOMER or MetaCyc_GIA0_1672_MONOMER or MetaCyc_GIA0_3496_MONOMER.
- H(+) + NADH(2-) + (5-hydroxyindol-3-yl)acetaldehyde <=> NAD(+) + 5-hydroxytryptophol in the intracellular. MNXR21032_i (EC 1.1.1.1), encoded by MetaCyc_GIA0_335_MONOMER or MetaCyc_GIA0_630_MONOMER or MetaCyc_GIA0_662_MONOMER or MetaCyc_GIA0_1421_MONOMER or MetaCyc_GIA0_1667_MONOMER or MetaCyc_GIA0_1672_MONOMER or MetaCyc_GIA0_3496_MONOMER.
- H2O + octanal + NAD(+) <=> 2 H(+) + NADH(2-) + octanoate in the intracellular. MNXR20704_i (EC 1.2.1.3), encoded by MetaCyc_GIA0_1371_MONOMER or MetaCyc_GIA0_1396_MONOMER or MetaCyc_GIA0_1451_MONOMER or MetaCyc_GIA0_3494_MONOMER.
- H2O + NAD(+) + a primary alcohol <=> H(+) + NADH(2-) + alkyl hydroperoxide in the intracellular. MNXR62107_i (EC 1.8.1.-), encoded by MetaCyc_GIA0_556_MONOMER or MetaCyc_GIA0_557_MONOMER.
- thioredoxin + alkyl hydroperoxide <=> thioredoxin disulfide + H2O + a primary alcohol in the intracellular. MNXR63926_i (EC 1.11.1.15), encoded by MetaCyc_GIA0_1333_MONOMER.
- 2 an oxidized cytochrome cL + a primary alcohol <=> 2 a reduced cytochrome cL + aldehyde in the intracellular. MNXR37386_i (EC 1.1.2.7), encoded by MetaCyc_GIA0_335_MONOMER or MetaCyc_GIA0_630_MONOMER or MetaCyc_GIA0_662_MONOMER or MetaCyc_GIA0_1421_MONOMER or MetaCyc_GIA0_1667_MONOMER or MetaCyc_GIA0_3496_MONOMER.
- a primary alcohol + 2 an oxidized cytochrome c550 <=> aldehyde + 2 a reduced cytochrome c550 in the intracellular. MNXR37387_i (EC 1.1.2.8), encoded by MetaCyc_GIA0_335_MONOMER or MetaCyc_GIA0_630_MONOMER or MetaCyc_GIA0_662_MONOMER or MetaCyc_GIA0_1421_MONOMER or MetaCyc_GIA0_1667_MONOMER or MetaCyc_GIA0_3496_MONOMER.
- a primary alcohol + an oxidized azurin <=> aldehyde + a reduced azurin in the intracellular. alcohol:azurin oxidoreductase (EC 1.1.9.1), encoded by MetaCyc_GIA0_335_MONOMER or MetaCyc_GIA0_630_MONOMER or MetaCyc_GIA0_662_MONOMER or MetaCyc_GIA0_1421_MONOMER or MetaCyc_GIA0_1667_MONOMER or MetaCyc_GIA0_3496_MONOMER.
- H(+) + aldehyde + NADPH <=> NADP(+) + a primary alcohol in the intracellular. primary_alcohol:NADP+ oxidoreductase (EC 1.1.1.2, 1.1.1.71), encoded by MetaCyc_GIA0_335_MONOMER or MetaCyc_GIA0_630_MONOMER or MetaCyc_GIA0_662_MONOMER or MetaCyc_GIA0_1421_MONOMER or MetaCyc_GIA0_1667_MONOMER or MetaCyc_GIA0_1672_MONOMER or MetaCyc_GIA0_3496_MONOMER.
- H2O + glycerol 1-phosphodiester <=> H(+) + sn-glycerol 3-phosphate(2-) + a primary alcohol in the intracellular. Glycerophosphodiester glycerophosphohydrolase (EC 3.1.4.46), encoded by MetaCyc_GIA0_2158_MONOMER or MetaCyc_GIA0_3336_MONOMER.
- H2O + acetyl ester <=> H(+) + acetate + a primary alcohol in the intracellular. Acetic-ester acetylhydrolase (EC 3.1.1.6), encoded by MetaCyc_GIA0_444_MONOMER.
- a primary alcohol + phosphate <=> phosphate monoester (0) + H2O in the intracellular. phosphate-monoester phosphohydrolase (EC 3.1.3.1, 3.1.3.2), encoded by MetaCyc_GIA0_352_MONOMER or MetaCyc_GIA0_3068_MONOMER.
- acceptor beta-D-glucuronoside + H2O <=> a primary alcohol + D-glucuronate in the intracellular. MNXR61891_i (EC 3.2.1.31), encoded by MetaCyc_GIA0_1506_MONOMER.
- keto-D-fructuronate <=> D-glucuronate in the intracellular. MNXR61965_i (EC 5.3.1.12), encoded by MetaCyc_GIA0_2996_MONOMER.
- L-gulonate + NADP(+) <=> H(+) + NADPH + D-glucuronate in the intracellular. MNXR56584_i (EC 1.1.1.19), encoded by MetaCyc_GIA0_1672_MONOMER.
- citrate <=> acetate + oxaloacetate in the intracellular. citrate oxaloacetate-lyase (forming acetate from the pro-S carboxymethyl group of citrate) (EC 4.1.3.6), encoded by ECSF_0555 or ECSF_0556 or ECSF_0557 or ECSF_0653 or MetaCyc_GIA0_564_MONOMER or MetaCyc_GIA0_565_MONOMER or MetaCyc_GIA0_566_MONOMER.
- H(+) + thioredoxin + trioxidosulfanidosulfate(1-) + O-acetyl-L-serine zwitterion <=> thioredoxin disulfide + acetate + L-cysteine zwitterion + HSO(3)(-) in the intracellular. O3-acetyl-L-serine:thiosulfate 2-amino-2-carboxyethyltransferase (reducing, L-cysteine-forming) (EC 2.5.1.47, 2.5.1.49, 4.2.99.8), encoded by ECSF_2278 or ECSF_2284.
- acetate + ATP + a [citrate-lyase] (thiol form) <=> diphosphate(3-) + AMP + a [citrate-lyase] (acetyl form) in the intracellular. MNXR20224_i (EC 6.2.1.22), encoded by MetaCyc_GIA0_567_MONOMER.
- oxaloacetate + a [citrate-lyase] (acetyl form) <=> a [citrate-lyase] (citryl form) in the intracellular. MNXR20228_i (EC 4.1.3.34), encoded by MetaCyc_GIA0_564_MONOMER or MetaCyc_GIA0_565_MONOMER or MetaCyc_GIA0_566_MONOMER.
- citrate + a [citrate-lyase] (acetyl form) <=> a [citrate-lyase] (citryl form) + acetate in the intracellular. MNXR20229_i (EC 2.8.3.10), encoded by MetaCyc_GIA0_564_MONOMER or MetaCyc_GIA0_565_MONOMER or MetaCyc_GIA0_566_MONOMER.
- H2O + 13-[O(2')-β-D-glucopyranosyl-β-D-glucopyranosyloxy]docosanoate O(6'')-acetate <=> H(+) + acetate + 13-[O(2')-β-D-glucopyranosyl-β-D-glucopyranosyloxy]docosanoate in the intracellular. MNXR61934_i (EC 3.1.1.6), encoded by MetaCyc_GIA0_444_MONOMER.
- a sophorosyloxyfatty acid 6',6''-diacetate: + H2O <=> a sophorosyloxyfatty acid O(6'')-acetate: + acetate + H(+) in the intracellular. RXN-13889, encoded by MetaCyc_GIA0_444_MONOMER.
- H2O + 13-sophorosyloxydocosanoate 6',6''-diacetate <=> H(+) + acetate + 13-[O(2')-β-D-glucopyranosyl-β-D-glucopyranosyloxy]docosanoate O(6'')-acetate in the intracellular. MNXR61935_i (EC 3.1.1.6), no gene assigned.
- a sophorosyloxyfatty acid O(6'')-acetate: + H2O <=> a sophorosyloxyfatty acid: + acetate + H(+) in the intracellular. RXN-13890, encoded by MetaCyc_GIA0_444_MONOMER.
- H(+) + S-adenosyl-L-homocysteine + acetate + precorrin-6A <=> precorrin-5(8-) + S-adenosyl-L-methionine + H2O in the intracellular. MNXR32316_i (EC 2.1.1.152), no gene assigned.
- H(+) + S-adenosyl-L-homocysteine + menaquinol-6 <=> S-adenosyl-L-methionine + demethylmenaquinol-6 in the intracellular. MNXR23710_i (EC 2.1.1.163), encoded by MetaCyc_GIA0_661_MONOMER.
- H(+) + menaquinol-10 + S-adenosyl-L-homocysteine <=> S-adenosyl-L-methionine + demethylmenaquinol-10 in the intracellular. MNXR23773_i (EC 2.1.1.163), encoded by MetaCyc_GIA0_661_MONOMER.
- H(+) + menaquinol-9 + S-adenosyl-L-homocysteine <=> S-adenosyl-L-methionine + demethylmenaquinol-9 in the intracellular. MNXR23702_i (EC 2.1.1.163), encoded by MetaCyc_GIA0_661_MONOMER.
- H(+) + menaquinol-11 + S-adenosyl-L-homocysteine <=> S-adenosyl-L-methionine + demethylmenaquinol-11 in the intracellular. MNXR23774_i (EC 2.1.1.163), encoded by MetaCyc_GIA0_661_MONOMER.
- H(+) + menaquinol-7 + S-adenosyl-L-homocysteine <=> S-adenosyl-L-methionine + demethylmenaquinol-7 in the intracellular. MNXR62488_i (EC 2.1.1.163), encoded by MetaCyc_GIA0_661_MONOMER.
- H(+) + all-trans-Heptaprenyl diphosphate + 1,4-dihydroxy-2-naphthoate <=> diphosphate(3-) + CO(2) + demethylmenaquinol-7 in the intracellular. MNXR63708_i (EC 2.5.1.74), no gene assigned.
- 2 H(+) + L-2-amino-3-oxobutanoate <=> ammonioacetone + CO(2) in the intracellular. R03758 (EC 1.1.1.103), no gene assigned.
- H(+) + 3-methyl-2-oxobutanoate + an [apo BCAA dehydrogenase E2 protein] N6-lipoyl-L-lysine <=> an [apo BCAA dehydrogenase E2 protein] N6-S-[2-methylpropanoyl]dihydrolipoyl-L-lysine + CO(2) in the intracellular. MNXR61463_i (EC 1.2.4.4), no gene assigned.
- isobutyryl-CoA + an [apo BCAA dehydrogenase E2 protein] N6-dihydrolipoyl-L-lysine <=> an [apo BCAA dehydrogenase E2 protein] N6-S-[2-methylpropanoyl]dihydrolipoyl-L-lysine + CoA in the intracellular. MNXR19382_i (EC 2.3.1.168), no gene assigned.
- CoA + 3-methyl-2-oxobutanoate + NAD(+) <=> NADH(2-) + CO(2) + isobutyryl-CoA in the intracellular. 3-methyl-2-oxobutanoate:NAD+ oxidoreductase (CoA-mehtylpropanoylating) (EC 1.2.1.25), no gene assigned.
- H(+) + pyruvate + a [pyruvate dehydrogenase E2 protein] N6-lipoyl-L-lysine <=> CO(2) + a [pyruvate dehydrogenase E2 protein] N6-S-acetyldihydrolipoyl-L-lysine in the intracellular. MNXR24112_i (EC 1.2.4.1), encoded by MetaCyc_GIA0_127_MONOMER or MetaCyc_GIA0_128_MONOMER.
- Thiamine diphosphate + a [pyruvate dehydrogenase E2 protein] N6-S-acetyldihydrolipoyl-L-lysine <=> a [pyruvate dehydrogenase E2 protein] N6-lipoyl-L-lysine + 2-Hydroxyethyl-ThPP in the intracellular. MNXR62612_i, encoded by MetaCyc_GIA0_127_MONOMER or MetaCyc_GIA0_128_MONOMER.
- H(+) + NADH(2-) + a [pyruvate dehydrogenase E2 protein] N6-lipoyl-L-lysine <=> a [pyruvate dehydrogenase E2 protein] N6-dihydrolipoyl-L-lysine + NAD(+) in the intracellular. MNXR24110_i (EC 1.8.1.4), encoded by MetaCyc_GIA0_127_MONOMER or MetaCyc_GIA0_128_MONOMER or MetaCyc_GIA0_129_MONOMER.
- CoA + a [pyruvate dehydrogenase E2 protein] N6-S-acetyldihydrolipoyl-L-lysine <=> a [pyruvate dehydrogenase E2 protein] N6-dihydrolipoyl-L-lysine + acetyl-CoA(4-) in the intracellular. MNXR24111_i (EC 2.3.1.12), encoded by MetaCyc_GIA0_127_MONOMER or MetaCyc_GIA0_128_MONOMER.
- H(+) + NADH(2-) + acetyl-CoA(4-) + acetaldehyde <=> CoA + acetoin + NAD(+) in the intracellular. acetyl-CoA:acetoin O-acetyltransferase (EC 2.3.1.190), no gene assigned.
- (-)-ureidoglycolate + NAD(+) <=> oxalurate + NADH(2-) + H(+) in the intracellular. RXN0-7024, no gene assigned.
- 2 H(+) + NADH(2-) + sirohydrochlorin <=> H(+) + precorrin-2(7-) + NAD(+) in the intracellular. MNXR61936_i (EC 1.3.1.76), encoded by MetaCyc_GIA0_3265_MONOMER.
- H(+) + precorrin-3A(7-) + S-adenosyl-L-homocysteine <=> S-adenosyl-L-methionine + precorrin-2(7-) in the intracellular. MNXR4115_i (EC 2.1.1.130), no gene assigned.
- 4 H(+) + cobalt-precorrin-2 <=> precorrin-2(7-) + Co(2+) in the intracellular. MNXR63613_i (EC 4.99.1.3), no gene assigned.
- S-adenosyl-L-homocysteine + precorrin-2(7-) <=> S-adenosyl-L-methionine + precorrin-1(8-) in the intracellular. MNXR6043_i (EC 2.1.1.107), encoded by MetaCyc_GIA0_3722_MONOMER.
- H(+) + S-adenosyl-L-homocysteine + precorrin-1(8-) <=> S-adenosyl-L-methionine + uroporphyrinogen III(8-) in the intracellular. S-adenosyl-L-methionine:uroporphyrinogen-III C-methyltransferase (EC 2.1.1.107), encoded by MetaCyc_GIA0_3265_MONOMER.
- H(+) + menaquinol-13 + S-adenosyl-L-homocysteine <=> S-adenosyl-L-methionine + demethylmenaquinol-13 in the intracellular. MNXR23778_i (EC 2.1.1.163), encoded by MetaCyc_GIA0_661_MONOMER.
- H(+) + menaquinol-12 + S-adenosyl-L-homocysteine <=> S-adenosyl-L-methionine + demethylmenaquinol-12 in the intracellular. MNXR23775_i (EC 2.1.1.163), encoded by MetaCyc_GIA0_661_MONOMER.
- H(+) + menaquinone-7 + S-adenosyl-L-homocysteine <=> demethylmenaquinone-7 + S-adenosyl-L-methionine in the intracellular. MNXR23690_i (EC 2.1.1.163), no gene assigned.
- 2 5'-deoxyadenosine + 2 L-methionine zwitterion + a [lipoyl-carrier protein] N6-lipoyl-L-lysine <=> 2 S-adenosyl-L-methionine + a [lipoyl-carrier protein] N6-octanoyl-L-lysine + 2 hydrogen sulfide in the intracellular. MNXR63990_i (EC 2.8.1.8), encoded by MetaCyc_GIA0_576_MONOMER.
- an octanoyl-[acp] + lipoylprotein <=> a [lipoyl-carrier protein] N6-octanoyl-L-lysine + holo-[acyl-carrier protein] in the intracellular. MNXR63989_i (EC 2.3.1.181), encoded by MetaCyc_GIA0_578_MONOMER.
- ATP + octanoate + lipoylprotein <=> diphosphate(3-) + AMP + a [lipoyl-carrier protein] N6-octanoyl-L-lysine in the intracellular. MNXR63877_i, no gene assigned.
- diphosphate(3-) + AMP + a 2'-phospho-[ligated tRNA] <=> a 5' half-tRNA molecule with a 2',3' cyclic phosphate on its 3' end + ATP + a 3' half-tRNA molecule with a hydroxyl on its 5' end in the intracellular. MNXR21892_i (EC 6.5.1.-), encoded by MetaCyc_GIA0_595_MONOMER.
- a 3' half-tRNA molecule with a hydroxyl on its 5' end <=> a ligated tRNA in the intracellular. MNXR24190_i (EC 6.5.1.-), encoded by MetaCyc_GIA0_160_MONOMER.
- 2 H(+) + a citrate lyase apo-[acyl-carrier protein] + 2'-(5''-triphosphoribosyl)-3'-dephospho-CoA <=> diphosphate(3-) + a citrate lyase holo-[acyl-carrier protein] in the intracellular. MNXR61616_i (EC 2.7.7.61), encoded by MetaCyc_GIA0_563_MONOMER.
- H(+) + ATP + 2,3-dihydroxybenzoate <=> diphosphate(3-) + 2,3-dihydroxybenzoyl 5'-adenylate(1-) in the intracellular. ATP:2,3-dihydroxybenzoate adenylyltransferase (EC 2.7.7.58), encoded by MetaCyc_GIA0_544_MONOMER.
- AMP + 2,3-dihydroxybenzoate-VibB <=> 2,3-dihydroxybenzoyl 5'-adenylate(1-) + a VibB aryl-carrier protein in the intracellular. MNXR21147_i, no gene assigned.
- 2 H2O + dihydroxyphenyl-5-methyloxazoline-VibF + a VibB aryl-carrier protein <=> L-threonine zwitterion + 2,3-dihydroxybenzoate-VibB + a NRPS VibF in the intracellular. MNXR21145_i, no gene assigned.
- bis(3-azaniumylpropyl)azanium + 2,3-dihydroxybenzoate-VibB <=> norspermidine-2,3-dihydroxybenzoate + H2O + a VibB aryl-carrier protein in the intracellular. MNXR21146_i, no gene assigned.
- norspermidine-2,3-dihydroxybenzoate + dihydroxyphenyl-5-methyloxazoline-VibF <=> dihydroxyphenyl-5-methyloxazoline-norspermidine-2,3-dihydroxybenzoate + a NRPS VibF in the intracellular. MNXR21148_i, no gene assigned.
- vibriobactin + a NRPS VibF <=> dihydroxyphenyl-5-methyloxazoline-norspermidine-2,3-dihydroxybenzoate + dihydroxyphenyl-5-methyloxazoline-VibF in the intracellular. MNXR21149_i, no gene assigned.
- 4-fluoro-L-threonine zwitterion + acetaldehyde <=> L-threonine zwitterion + fluoroacetaldehyde in the intracellular. fluoroacetaldehyde:L-threonine aldehydetransferase (EC 2.2.1.8), no gene assigned.
- H2O + fluoroacetaldehyde + NAD(+) <=> 2 H(+) + NADH(2-) + fluoroacetate in the intracellular. fluoroacetaldehyde:NAD+ oxidoreductase (EC 1.2.1.69), no gene assigned.
- NH4(+) + 2 H2O + 3 NAD(+) <=> nitrite + 3 NADH(2-) + 4 H(+) in the intracellular. RXN-13854, encoded by MetaCyc_GIA0_3262_MONOMER or MetaCyc_GIA0_3263_MONOMER.
- H(+) + NADH(2-) + a [lipoyl-carrier protein] N6-lipoyl-L-lysine <=> a [lipoyl-carrier protein] N6-dihydrolipoyl-L-lysine + NAD(+) in the intracellular. MNXR61473_i (EC 1.8.1.4), encoded by MetaCyc_GIA0_129_MONOMER.
- H(+) + NADH(2-) + an [apo BCAA dehydrogenase E2 protein] N6-lipoyl-L-lysine <=> an [apo BCAA dehydrogenase E2 protein] N6-dihydrolipoyl-L-lysine + NAD(+) in the intracellular. MNXR22918_i (EC 1.8.1.4), no gene assigned.
- 2-methylbutanoyl-CoA + an [apo BCAA dehydrogenase E2 protein] N6-dihydrolipoyl-L-lysine <=> [lipoamide acyltransferase] N6-S-[2-methylbutanoyl]dihydrolipoyl-L-lysine + CoA in the intracellular. MNXR37192_i (EC 2.3.1.168), no gene assigned.
- (S)-3-methyl-2-oxovalerate + an [apo BCAA dehydrogenase E2 protein] N6-lipoyl-L-lysine <=> [lipoamide acyltransferase] N6-S-[2-methylbutanoyl]dihydrolipoyl-L-lysine + CO(2) in the intracellular. MNXR20554_i (EC 1.2.4.4), no gene assigned.
- precorrin-6B + S-adenosyl-L-methionine <=> precorrin-7: C44H52N4O14 + S-adenosyl-L-homocysteine + CO(2) + 3 H(+) in the intracellular. RXN-13824, no gene assigned.
- S-adenosyl-L-homocysteine + a methylated ribosomal protein L11 <=> S-adenosyl-L-methionine + a non-methylated ribosomal protein L11 in the intracellular. MNXR24277_i, encoded by MetaCyc_GIA0_3154_MONOMER.
- 2 H(+) + an epoxyqueuosine34 in tRNA + adenine + L-methionine zwitterion <=> a 7-aminomethyl-7-deazaguanosine34 in tRNA + S-adenosyl-L-methionine in the intracellular. MNXR24120_i (EC 2.4.99.17), encoded by MetaCyc_GIA0_373_MONOMER.
- 7-ammoniomethyl-7-deazaguanine + a guanine34 in tRNA <=> a 7-aminomethyl-7-deazaguanosine34 in tRNA + guanine in the intracellular. MNXR63854_i (EC 2.4.2.29), encoded by MetaCyc_GIA0_374_MONOMER.
- H2O + guanosine <=> aldehydo-D-ribose + guanine in the intracellular. MNXR24172_i (EC 3.2.2.1), encoded by MetaCyc_GIA0_598_MONOMER.
- H2O + xanthosine <=> aldehydo-D-ribose + 9H-xanthine in the intracellular. MNXR24171_i (EC 3.2.2.1), encoded by MetaCyc_GIA0_598_MONOMER.
- H2O + purine ribonucleoside <=> aldehydo-D-ribose + purine nucleobase in the intracellular. MNXR37246_i (EC 3.2.2.1), encoded by MetaCyc_GIA0_598_MONOMER.
- H(+) + ribose-1-arsenate + dihydrolipoate <=> lipoate + aldehydo-D-ribose + arsenite(1-) in the intracellular. MNXR22786_i, encoded by MetaCyc_GIA0_3391_MONOMER.
- H2O + uridine <=> uracil + aldehydo-D-ribose in the intracellular. MNXR6175_i (EC 3.2.2.3), no gene assigned.
- H2O + cytidine <=> aldehydo-D-ribose + cytosine in the intracellular. MNXR5507_i (EC 3.2.2.-), no gene assigned.
- H2O + adenosine <=> adenine + aldehydo-D-ribose in the intracellular. MNXR20082_i (EC 3.2.2.7), no gene assigned.
- H2O + inosine <=> aldehydo-D-ribose + hypoxanthine in the intracellular. MNXR20463_i (EC 3.2.2.2), no gene assigned.
- H(+) + ADP + D-ribose 5-phosphate <=> aldehydo-D-ribose + ATP in the intracellular. MNXR62118_i (EC 2.7.1.15), encoded by MetaCyc_GIA0_71_MONOMER or MetaCyc_GIA0_1898_MONOMER or MetaCyc_GIA0_3671_MONOMER.